Cardiolipin Biosynthesis CL(22:6(4Z,7Z,10Z,13Z,16Z,19Z)/20:5(5Z,8Z,11Z,14Z,17Z)/16:1(9Z)/20:3(11Z,14Z,17Z)) (SMP0338583)

Organism: Mus musculus
Category: Metabolite Pathway / Metabolic

Description:
Cardiolipin (CL) is an important component of the inner mitochondrial membrane where it constitutes about 20% of the total lipid composition. It is essential for the optimal function of numerous enzymes that are involved in mitochondrial energy metabolism (Wikipedia). Cardiolipin biosynthesis occurs mainly in the mitochondria, but there also exists an alternative synthesis route for CDP-diacylglycerol that takes place in the endoplasmic reticulum. This second route may supplement this pathway. All membrane-localized enzymes are coloured dark green in the image. First, dihydroxyacetone phosphate (or glycerone phosphate) from glycolysis is used by the cytosolic enzyme glycerol-3-phosphate dehydrogenase [NAD(+)] to synthesize sn-glycerol 3-phosphate. Second, the mitochondrial outer membrane enzyme glycerol-3-phosphate acyltransferase esterifies an acyl-group to the sn-1 position of sn-glycerol 3-phosphate to form 1-acyl-sn-glycerol 3-phosphate (lysophosphatidic acid or LPA). Third, the enzyme 1-acyl-sn-glycerol-3-phosphate acyltransferase converts LPA into phosphatidic acid (PA or 1,2-diacyl-sn-glycerol 3-phosphate) by esterifying an acyl-group to the sn-2 position of the glycerol backbone. PA is then transferred to the inner mitochondrial membrane to continue cardiolipin synthesis. Fourth, magnesium-dependent phosphatidate cytidylyltransferase catalyzes the conversion of PA into CDP-diacylglycerol. Fifth, CDP-diacylglycerol--glycerol-3-phosphate 3-phosphatidyltransferase synthesizes phosphatidylglycerophosphate (PGP). Sixth, phosphatidylglycerophosphatase and protein-tyrosine phosphatase dephosphorylates PGP to form phosphatidylglycerol (PG). Last, cardiolipin synthase catalyzes the synthesis of cardiolipin by transferring a phosphatidyl group from a second CDP-diacylglycerol to PG. It requires a divalent metal cation cofactor.

Proteins:
Glycerol-3-phosphate dehydrogenase [NAD(+)], cytoplasmic (Gpd1, P13707); Glycerol-3-phosphate dehydrogenase [NAD(+)], cytoplasmic (Gpd1, Q5DTS5); 1-Acyl-sn-glycerol-3-phosphate acyltransferase epsilon (Agpat5, Q9D1E8); 1-acyl-sn-glycerol-3-phosphate acyltransferase epsilon (Agpat5, Q8CGN6); Phosphatidate cytidylyltransferase 2 (Cds2, Q99L43); Phosphatidate cytidylyltransferase 2 (Cds2, Q6NSU1); CDP-diacylglycerol--glycerol-3-phosphate 3-phosphatidyltransferase, mitochondrial (Pgs1, Q8BHF7); CDP-diacylglycerol--glycerol-3-phosphate 3-phosphatidyltransferase, mitochondrial (Pgs1, Q8R4R7); Phosphatidylglycerophosphatase and protein-tyrosine phosphatase 1 (Ptpmt1, Q66GT5); Phosphatidylglycerophosphatase and protein-tyrosine phosphatase 1 (Ptpmt1, Q9D622); Glycerol-3-phosphate acyltransferase; Cardiolipin synthase

Genes in the diagram:
Gpam, Crls1

Metabolites:
Coenzyme A; Cytidine monophosphate; Cytidine triphosphate; Dihydroxyacetone phosphate; Docosahexaenoyl-CoA; Eicosapentaenoyl-CoA; Glycerol 3-phosphate; Hydrogen Ion; LysoPA(22:6(4Z,7Z,10Z,13Z,16Z,19Z)/0:0); NAD; NADH; PA(22:6(4Z,7Z,10Z,13Z,16Z,19Z)/20:5(5Z,8Z,11Z,14Z,17Z)); PG(16:0/16:0); Phosphate; Pyrophosphate; Water

Reactions among these elements:
1. Dihydroxyacetone phosphate + NADH => Glycerol 3-phosphate + NAD; enzyme: Glycerol-3-phosphate dehydrogenase [NAD(+)], cytoplasmic (Gpd1)
2. Docosahexaenoyl-CoA + Glycerol 3-phosphate => Coenzyme A + LysoPA(22:6(4Z,7Z,10Z,13Z,16Z,19Z)/0:0); enzyme: Glycerol-3-phosphate acyltransferase (Gpam)

References:
PMID 3027100, PMID 3755721, PMID 3015943, PMID 1721057, PMID 16682971, PMID 16141072